SRR22360828_bin.6 (ParkinsonLab/Chicken_microbiome): glycolysis I (from glucose 6-phosphate)
Organism: an organism or community that the file does not name
23 reactions and 5 genes.

- 2-Phospho-D-glycerate <=> H2O + Phosphoenolpyruvate in the cytosol. 2-phospho-D-glycerate hydro-lyase (phosphoenolpyruvate-forming) (EC 4.2.1.11), encoded by k141_41260_561_1.
- ATP + D-fructose-6-phosphate => H+ + ADP + D-fructose-1,6-bisphosphate in the cytosol. ATP:D-fructose-6-phosphate 1-phosphotransferase (EC 2.7.1.11), encoded by k141_37517_1306_392.
- D-fructose-1,6-bisphosphate <=> Glycerone-phosphate + Glyceraldehyde3-phosphate in the cytosol. D-fructose-1,6-bisphosphate D-glyceraldehyde-3-phosphate-lyase (glycerone-phosphate-forming) (EC 4.1.2.13, 4.1.2.7), encoded by k141_75542_2512_3351.
- Sedoheptulose 1,7-bisphosphate <=> Glycerone-phosphate + D-Erythrose4-phosphate in the cytosol. Sedoheptulose 1,7-bisphosphate D-glyceraldehyde-3-phosphate-lyase (EC 4.1.2.13, 4.1.2.7), encoded by k141_75542_2512_3351.
- D-fructose-1-phosphate <=> Glycerone-phosphate + D-Glyceraldehyde in the cytosol. D-Fructose 1-phosphate D-glyceraldehyde-3-phosphate-lyase (EC 4.1.2.13, 4.1.2.7), encoded by k141_75542_2512_3351.
- 1,6-di-O-phosphonato-beta-D-fructofuranose <=> Glycerone-phosphate + Glyceraldehyde3-phosphate in the cytosol. beta-D-fructose-1,6-bisphosphate D-glyceraldehyde-3-phosphate-lyase (glycerone-phosphate-forming) (EC 4.1.2.13, 4.1.2.7), encoded by k141_75542_2512_3351.
- Phosphate + NAD + Glyceraldehyde3-phosphate <=> H+ + NADH + 1,3-Bisphospho-D-glycerate in the cytosol. D-Glyceraldehyde-3-phosphate:NAD+ oxidoreductase(phosphorylating) (EC 1.2.1.12), encoded by k141_4888_241_1227 or k141_8872_340_1344.
- CTP + D-fructose-6-phosphate => H+ + CDP + D-fructose-1,6-bisphosphate in the cytosol. CTP:D-fructose-6-phosphate 1-phosphotransferase (EC 2.7.1.11), encoded by k141_37517_1306_392.
- UTP + D-fructose-6-phosphate => H+ + UDP + D-fructose-1,6-bisphosphate in the cytosol. UTP:D-fructose-6-phosphate 1-phosphotransferase (EC 2.7.1.11), encoded by k141_37517_1306_392.
- ITP + D-fructose-6-phosphate => H+ + IDP + D-fructose-1,6-bisphosphate in the cytosol. ITP:D-fructose-6-phosphate 1-phosphotransferase (EC 2.7.1.11), encoded by k141_37517_1306_392.
- ATP + Sedoheptulose7-phosphate => H+ + ADP + Sedoheptulose 1,7-bisphosphate in the cytosol. ATP:Sedoheptulose 7-phosphate 1-phosphotransferase (EC 2.7.1.11), encoded by k141_37517_1306_392.
- CTP + Sedoheptulose7-phosphate => H+ + CDP + Sedoheptulose 1,7-bisphosphate in the cytosol. CTP:Sedoheptulose 7-phosphate 1-phosphotransferase (EC 2.7.1.11), encoded by k141_37517_1306_392.
- UTP + Sedoheptulose7-phosphate => H+ + UDP + Sedoheptulose 1,7-bisphosphate in the cytosol. UTP:Sedoheptulose 7-phosphate 1-phosphotransferase (EC 2.7.1.11), encoded by k141_37517_1306_392.
- ITP + Sedoheptulose7-phosphate => H+ + IDP + Sedoheptulose 1,7-bisphosphate in the cytosol. ITP:Sedoheptulose 7-phosphate 1-phosphotransferase (EC 2.7.1.11), encoded by k141_37517_1306_392.
- ATP + D-Tagatose 6-phosphate => H+ + ADP + D-Tagatose 1,6-biphosphate in the cytosol. ATP:D-tagatose-6-phosphate 1-phosphotransferase (EC 2.7.1.11), encoded by k141_37517_1306_392.
- CTP + D-Tagatose 6-phosphate => H+ + CDP + D-Tagatose 1,6-biphosphate in the cytosol. CTP:D-Tagatose 6-phosphate 1-phosphotransferase (EC 2.7.1.11), encoded by k141_37517_1306_392.
- UTP + D-Tagatose 6-phosphate => H+ + UDP + D-Tagatose 1,6-biphosphate in the cytosol. UTP:D-Tagatose 6-phosphate 1-phosphotransferase (EC 2.7.1.11), encoded by k141_37517_1306_392.
- ITP + D-Tagatose 6-phosphate => H+ + IDP + D-Tagatose 1,6-biphosphate in the cytosol. ITP:D-Tagatose 6-phosphate 1-phosphotransferase (EC 2.7.1.11), encoded by k141_37517_1306_392.
- 3-Phospho-D-erythronate <=> H2O + Phosphoenol-4-deoxy-3-tetrulosonate in the cytosol. 3-Phospho-D-erythronate hydro-lyase (EC 4.2.1.11), encoded by k141_41260_561_1.
- CTP + 6-O-phosphonato-beta-D-fructofuranose => H+ + CDP + 1,6-di-O-phosphonato-beta-D-fructofuranose in the cytosol. CTP:D-fructose-6-phosphate 1-phosphotransferase (EC 2.7.1.11), encoded by k141_37517_1306_392.
- UTP + 6-O-phosphonato-beta-D-fructofuranose => H+ + UDP + 1,6-di-O-phosphonato-beta-D-fructofuranose in the cytosol. UTP:D-fructose-6-phosphate 1-phosphotransferase (EC 2.7.1.11), encoded by k141_37517_1306_392.
- ITP + 6-O-phosphonato-beta-D-fructofuranose => H+ + IDP + 1,6-di-O-phosphonato-beta-D-fructofuranose in the cytosol. ITP:D-fructose-6-phosphate 1-phosphotransferase (EC 2.7.1.11), encoded by k141_37517_1306_392.
- ATP + 6-O-phosphonato-beta-D-fructofuranose => H+ + ADP + 1,6-di-O-phosphonato-beta-D-fructofuranose in the cytosol. ATP:D-fructose-6-phosphate 1-phosphotransferase (EC 2.7.1.11), encoded by k141_37517_1306_392.

Genes: k141_41260_561_1, k141_37517_1306_392, k141_4888_241_1227, k141_8872_340_1344, k141_75542_2512_3351